One subsystem of Cecum.out.p_ctg.gfa.seq.fa.len.circular.fa.152 (ParkinsonLab/ChickenGIT_modeling), a genome-scale metabolic model of an organism or community that the file does not name: 6 reactions and 1 gene.

1. Acetate:CoA ligase (AMP-forming), EC 6.2.1.1
   ATP + CoA + Acetate -> H+ + AMP + PPi + Acetyl-CoA  (cytosol)

2. ATP:acetate adenylyltransferase, EC 6.2.1.1
   ATP + Acetate -> PPi + Acetyl adenylate  (cytosol)

3. acetyl adenylate:CoA acetyltransferase, EC 6.2.1.1
   CoA + Acetyl adenylate -> H+ + AMP + Acetyl-CoA  (cytosol)

4. L-Leucine:2-oxoglutarate aminotransferase, EC 2.6.1.42
   2-Oxoglutarate + L-Leucine <-> L-Glutamate + 4MOP  (cytosol)
   Genes: Cecum_out_p_ctg_gfa_seq_fa_len_circular__747393_748379

5. L-Valine:2-oxoglutarate aminotransferase, EC 2.6.1.42
   2-Oxoglutarate + L-Valine <-> L-Glutamate + 3-Methyl-2-oxobutanoate  (cytosol)
   Genes: Cecum_out_p_ctg_gfa_seq_fa_len_circular__747393_748379

6. L-Isoleucine:2-oxoglutarate aminotransferase, EC 2.6.1.42
   2-Oxoglutarate + L-Isoleucine <-> L-Glutamate + 3MOP  (cytosol)
   Genes: Cecum_out_p_ctg_gfa_seq_fa_len_circular__747393_748379

Subsystem: L-isoleucine biosynthesis V